One subsystem of Weissella_cibaria (ChildrenGutMicrobialGEMs), a genome-scale metabolic model of Weissella cibaria: 6 reactions.

1. Nicotinamide amidohydrolase, EC 3.5.1.19
   H2O + Nicotinamide -> NH3 + Niacin  (cyrosol)

2. Nicotinate D-ribonucleotide:pyrophosphate phosphoribosyltransferase, EC 2.4.2.11
   PPi + Nicotinate ribonucleotide <-> H+ + PRPP + Niacin  (cyrosol)

3. Nicotinate-nucleotide:pyrophosphate phosphoribosyltransferase, EC 2.4.2.19
   2 H+ + PRPP + Quinolinate -> PPi + CO2 + Nicotinate ribonucleotide  (cyrosol)
   Genes: unknown gene

4. ATP:nicotinamide-nucleotide adenylyltransferase, EC 2.7.7.1
   ATP + Nicotinate ribonucleotide <-> PPi + Deamido-NAD  (cyrosol)

5. Deamino-NAD+:ammonia ligase (AMP-forming), EC 6.3.1.5
   ATP + NH3 + Deamido-NAD -> PPi + AMP + NAD  (cyrosol)

6. ATP:NAD+ 2'-phosphotransferase, EC 2.7.1.23
   ATP + NAD <-> ADP + NADP  (cyrosol)

Subsystem: Nicotinate and nicotinamide metabolism